# Cardiolipin Biosynthesis CL(15:0/a-17:0/23:0/i-24:0) (SMP0663211)

Organism: Rattus norvegicus
Category: Metabolite Pathway / Metabolic
Propagated by homology from SMP0222699

## Description
Cardiolipin (CL) is an important component of the inner mitochondrial membrane where it constitutes about 20% of the total lipid composition. It is essential for the optimal function of numerous enzymes that are involved in mitochondrial energy metabolism (Wikipedia). Cardiolipin biosynthesis occurs mainly in the mitochondria, but there also exists an alternative synthesis route for CDP-diacylglycerol that takes place in the endoplasmic reticulum. This second route may supplement this pathway. All membrane-localized enzymes are coloured dark green in the image. First, dihydroxyacetone phosphate (or glycerone phosphate) from glycolysis is used by the cytosolic enzyme glycerol-3-phosphate dehydrogenase [NAD(+)] to synthesize sn-glycerol 3-phosphate. Second, the mitochondrial outer membrane enzyme glycerol-3-phosphate acyltransferase esterifies an acyl-group to the sn-1 position of sn-glycerol 3-phosphate to form 1-acyl-sn-glycerol 3-phosphate (lysophosphatidic acid or LPA). Third, the enzyme 1-acyl-sn-glycerol-3-phosphate acyltransferase converts LPA into phosphatidic acid (PA or 1,2-diacyl-sn-glycerol 3-phosphate) by esterifying an acyl-group to the sn-2 position of the glycerol backbone. PA is then transferred to the inner mitochondrial membrane to continue cardiolipin synthesis. Fourth, magnesium-dependent phosphatidate cytidylyltransferase catalyzes the conversion of PA into CDP-diacylglycerol. Fifth, CDP-diacylglycerol--glycerol-3-phosphate 3-phosphatidyltransferase synthesizes phosphatidylglycerophosphate (PGP). Sixth, phosphatidylglycerophosphatase and protein-tyrosine phosphatase dephosphorylates PGP to form phosphatidylglycerol (PG). Last, cardiolipin synthase catalyzes the synthesis of cardiolipin by transferring a phosphatidyl group from a second CDP-diacylglycerol to PG. It requires a divalent metal cation cofactor.

## References
PMID 15057822, PMID 22673903, PMID 15489334, PMID 15632090